One subsystem of iguanae_protein (tomstoten/bionetwork_project), a genome-scale metabolic model of an organism or community that the file does not name: 6 reactions and 4 genes.
The model file names no subsystems; reactions are grouped by the subsystem or pathway that their identifiers have in BiGG, VMH, KEGG or MetaCyc, so a group may be only a fragment of its pathway.
Identifiers like mani:DP067_03720 are KEGG genes, often of other species, which seem to stand in for this genome's matching genes.

1. 6-Methylthiopurine 5'-Monophosphate Ribonucleotide:Diphosphate Phospho-D-Ribosyltransferase, EC 2.4.2.8
   PRPP + 6-Methylmercaptopurine <=> 6-Methylthioinosine-5'-monophosphate + PPi + H+  (cytosol)
   Genes: mani:DP067_03720

2. 6-Thioinosine 5'-Monophosphate:Diphosphate Phospho-D-Ribosyltransferase, EC 2.4.2.8
   Mercaptopurine + PRPP <=> 6-Thioinosine 5'-monophosphate + PPi + H+  (cytosol)
   Genes: mani:DP067_03720

3. 6-thioinosine 5'-monophosphate:NAD+ oxidoreductase, EC 1.1.1.205
   H2O + NAD + 6-Thioinosine 5'-monophosphate <=> 6-Thioxanthine 5'-monophosphate + NADH + H+  (cytosol)
   Genes: pdt:Prede_1076

4. 6-Thioguanosine Monophosphate:Diphosphate Phospho-D-Ribosyltransferase, EC 2.4.2.8
   Thioguanine + PRPP <=> 6-Thioguanosine monophosphate + PPi + H+  (cytosol)
   Genes: mani:DP067_03720

5. 5'-deoxy-5-fluorocytidine aminohydrolase, EC 3.5.4.5
   5'-Deoxy-5-fluorocytidine + H2O + H+ <=> Doxifluridine + NH3  (cytosol)
   Genes: mgb:VO56_00505

6. ATP:5-fluorodeoxyuridine 5'-phosphotransferase, EC 2.7.1.21
   Floxuridine + ATP <=> 5-Fluorodeoxyuridine monophosphate + ADP + H+  (cytosol)
   Genes: mhr:MHR_0620

Subsystem: Drug metabolism - other enzymes